One subsystem of Mus musculus (SchroederLabWSU/ecMMU1868-TPS), a genome-scale metabolic model of Mus musculus: 1421 reactions and 65 genes (part 9 of 12).

928. Demethylation of AM9 to AM4N9 in hepatocytes
   S-Adenosyl-L-Homocysteine + AM9 (cyclosporine) + Proton + 0.910841 prot_standard -> AM4N9 (cyclosporine) + S-Adenosyl-L-Methionine  (cytoplasm)

929. AM4N9CSitr (reversible)
   AM4N9 (cyclosporine) [cytoplasm] -> AM4N9 (cyclosporine) [endoplasmic_reticulum]

930. AM4N9CSitr
   AM4N9 (cyclosporine) [endoplasmic_reticulum] -> AM4N9 (cyclosporine) [cytoplasm]

931. Efflux of AM4N9-cyclosporine into hepatic vein
   AM4N9 (cyclosporine) [cytoplasm] -> AM4N9 (cyclosporine) [extracellular]

932. Efflux of AM4N9-cyclosporine into hepatic vein (reversible)
   AM4N9 (cyclosporine) [extracellular] -> AM4N9 (cyclosporine) [cytoplasm]

933. Efflux of AM4N9-cyclosporine into bile
   AM4N9 (cyclosporine) [cytoplasm] + Adenosine Triphosphate [cytoplasm] + Water [cytoplasm] -> Adenosine Diphosphate [cytoplasm] + AM4N9 (cyclosporine) [extracellular] + Proton [cytoplasm] + Orthophosphate [cytoplasm]

934. Demethylation of cyclosporine to AM4N in hepatocytes
   S-Adenosyl-L-Homocysteine + cyclosporine + Proton + 0.910841 prot_standard -> AM4N (cyclosporine) + S-Adenosyl-L-Methionine  (cytoplasm)

935. AM4NCSitr
   AM4N (cyclosporine) [cytoplasm] -> AM4N (cyclosporine) [endoplasmic_reticulum]

936. Oxidation of AM4N to AM4N9 in hepatocytes
   AM4N (cyclosporine) [endoplasmic_reticulum] + Proton [endoplasmic_reticulum] + Nicotinamide Adenine Dinucleotide Phosphate - Reduced [endoplasmic_reticulum] + Oxygen [endoplasmic_reticulum] + 0.910841 prot_standard [cytoplasm] -> AM4N9 (cyclosporine) [endoplasmic_reticulum] + Water [endoplasmic_reticulum] + Nicotinamide Adenine Dinucleotide Phosphate [endoplasmic_reticulum]

937. AM4NCSitr (reversible)
   AM4N (cyclosporine) [endoplasmic_reticulum] -> AM4N (cyclosporine) [cytoplasm]

938. Efflux of AM4N-cyclosporine into bile
   AM4N (cyclosporine) [cytoplasm] + Adenosine Triphosphate [cytoplasm] + Water [cytoplasm] -> Adenosine Diphosphate [cytoplasm] + AM4N (cyclosporine) [extracellular] + Proton [cytoplasm] + Orthophosphate [cytoplasm]

939. Efflux of AM4N (cyclosporine) into portal blood (reversible)
   AM4N (cyclosporine) [extracellular] -> AM4N (cyclosporine) [cytoplasm]

940. Efflux of AM4N (cyclosporine) into portal blood
   AM4N (cyclosporine) [cytoplasm] -> AM4N (cyclosporine) [extracellular]

941. De-lactonization of cerivastatin-M22 to cerivastatin-M1 in hepatocytes
   S-Adenosyl-L-Homocysteine + cerivastatin-M22 + Water + Proton + 0.910841 prot_standard -> S-Adenosyl-L-Methionine + cerivastatin-M1  (cytoplasm)

942. Exit of cerivastatin-M1 into hepatic vein
   cerivastatin-M1 [cytoplasm] -> cerivastatin-M1 [extracellular]

943. Exit of cerivastatin-M1 into hepatic vein (reversible)
   cerivastatin-M1 [extracellular] -> cerivastatin-M1 [cytoplasm]

944. Efflux of cerivastatin-M1 into bile
   Adenosine Triphosphate [cytoplasm] + cerivastatin-M1 [cytoplasm] + Water [cytoplasm] + 0.519734 prot_A0A0N4SWA2 [cytoplasm] -> Adenosine Diphosphate [cytoplasm] + cerivastatin-M1 [extracellular] + Proton [cytoplasm] + Orthophosphate [cytoplasm]
   Genes: Abcg2

945. De-lactonization of cerivastatin-M31 to cerivastatin-M23 in hepatocytes
   S-Adenosyl-L-Homocysteine + cerivastatin-M31 + Water + Proton + 0.910841 prot_standard -> S-Adenosyl-L-Methionine + cerivastatin-M23  (cytoplasm)

946. Efflux of cerivastatin-M23 into bile
   Adenosine Triphosphate [cytoplasm] + cerivastatin-M23 [cytoplasm] + Water [cytoplasm] + 0.519734 prot_A0A0N4SWA2 [cytoplasm] -> Adenosine Diphosphate [cytoplasm] + cerivastatin-M23 [extracellular] + Proton [cytoplasm] + Orthophosphate [cytoplasm]
   Genes: Abcg2

947. Exit of cerivastatin-M23 into hepatic vein (reversible)
   cerivastatin-M23 [extracellular] -> cerivastatin-M23 [cytoplasm]

948. Exit of cerivastatin-M23 into hepatic vein
   cerivastatin-M23 [cytoplasm] -> cerivastatin-M23 [extracellular]

949. Exit of des-isoproylpropionic-acid-fluvastatin into hepatic vein
   des-isoproylpropionic-acid-fluvastatin [cytoplasm] -> des-isoproylpropionic-acid-fluvastatin [extracellular]

950. Exit of des-isoproylpropionic-acid-fluvastatin into hepatic vein (reversible)
   des-isoproylpropionic-acid-fluvastatin [extracellular] -> des-isoproylpropionic-acid-fluvastatin [cytoplasm]

951. PAPitr (reversible)
   Adenosine 3,5-Bismonophosphate [cytoplasm] -> Adenosine 3,5-Bismonophosphate [endoplasmic_reticulum]

952. PAPitr
   Adenosine 3,5-Bismonophosphate [endoplasmic_reticulum] -> Adenosine 3,5-Bismonophosphate [cytoplasm]

953. Efflux of sulphate-conjugate-3-methoxy-acetaminophen into hepatic vein
   Adenosine Triphosphate [cytoplasm] + Water [cytoplasm] + sulphate-conjugate-3-methoxy-acetaminophen [cytoplasm] -> Adenosine Diphosphate [cytoplasm] + Proton [cytoplasm] + Orthophosphate [cytoplasm] + sulphate-conjugate-3-methoxy-acetaminophen [extracellular]

954. Oxidation of acetaminophen to 3-OH-acetaminophen in hepatocytes
   acetaminophen/paracetamol [endoplasmic_reticulum] + Proton [endoplasmic_reticulum] + Nicotinamide Adenine Dinucleotide Phosphate - Reduced [endoplasmic_reticulum] + Oxygen [endoplasmic_reticulum] + 0.128863 prot_P15392 [cytoplasm] -> 3-hydroxy-acetaminophen [endoplasmic_reticulum] + Water [endoplasmic_reticulum] + Nicotinamide Adenine Dinucleotide Phosphate [endoplasmic_reticulum]
   Genes: Cyp2a4

955. 3OHACMPitr (reversible)
   3-hydroxy-acetaminophen [endoplasmic_reticulum] -> 3-hydroxy-acetaminophen [cytoplasm]

956. 3OHACMPitr
   3-hydroxy-acetaminophen [cytoplasm] -> 3-hydroxy-acetaminophen [endoplasmic_reticulum]

957. Efflux of 3-OH-acetaminophen into hepatic vein
   3-hydroxy-acetaminophen [cytoplasm] + Adenosine Triphosphate [cytoplasm] + Water [cytoplasm] -> 3-hydroxy-acetaminophen [extracellular] + Adenosine Diphosphate [cytoplasm] + Proton [cytoplasm] + Orthophosphate [cytoplasm]

958. Oxidation of acetaminophen to 3-OH-acetaminophen in hepatocytes
   acetaminophen/paracetamol [endoplasmic_reticulum] + Proton [endoplasmic_reticulum] + Nicotinamide Adenine Dinucleotide Phosphate - Reduced [endoplasmic_reticulum] + Oxygen [endoplasmic_reticulum] + 0.0342229 prot_F7B9W9 [cytoplasm] -> 3-hydroxy-acetaminophen [endoplasmic_reticulum] + Water [endoplasmic_reticulum] + Nicotinamide Adenine Dinucleotide Phosphate [endoplasmic_reticulum]
   Genes: Cyp2a5

959. Oxidation of acetaminophen to 3-OH-acetaminophen in hepatocytes
   acetaminophen/paracetamol [endoplasmic_reticulum] + Proton [endoplasmic_reticulum] + Nicotinamide Adenine Dinucleotide Phosphate - Reduced [endoplasmic_reticulum] + Oxygen [endoplasmic_reticulum] + 0.113145 prot_A0A1B0GSV7 [cytoplasm] -> 3-hydroxy-acetaminophen [endoplasmic_reticulum] + Water [endoplasmic_reticulum] + Nicotinamide Adenine Dinucleotide Phosphate [endoplasmic_reticulum]
   Genes: Cyp2e1

960. Excretion of 4-beta-OH-gliclazide into bile
   4-beta-OH-gliclazide [cytoplasm] + Adenosine Triphosphate [cytoplasm] + Water [cytoplasm] -> 4-beta-OH-gliclazide [extracellular] + Adenosine Diphosphate [cytoplasm] + Proton [cytoplasm] + Orthophosphate [cytoplasm]

961. Excretion of 4-beta-OH-gliclazide into hepatic vein (reversible)
   4-beta-OH-gliclazide [extracellular] -> 4-beta-OH-gliclazide [cytoplasm]

962. 4BHGLZitr (reversible)
   4-beta-OH-gliclazide [cytoplasm] -> 4-beta-OH-gliclazide [endoplasmic_reticulum]

963. 4BHGLZitr
   4-beta-OH-gliclazide [endoplasmic_reticulum] -> 4-beta-OH-gliclazide [cytoplasm]

964. Excretion of 4-beta-OH-gliclazide into hepatic vein
   4-beta-OH-gliclazide [cytoplasm] -> 4-beta-OH-gliclazide [extracellular]

965. Oxidation of gliclazide to 4-beta-OH-gliclazide in hepatocytes
   Gliclazide [endoplasmic_reticulum] + Proton [endoplasmic_reticulum] + Nicotinamide Adenine Dinucleotide Phosphate - Reduced [endoplasmic_reticulum] + Oxygen [endoplasmic_reticulum] + 0.910841 prot_standard [cytoplasm] -> 4-beta-OH-gliclazide [endoplasmic_reticulum] + Water [endoplasmic_reticulum] + Nicotinamide Adenine Dinucleotide Phosphate [endoplasmic_reticulum]

966. 4HMDGLUCitr
   4-OH-midazolam-glucuronide [endoplasmic_reticulum] -> 4-OH-midazolam-glucuronide [cytoplasm]

967. 4HMDGLUCitr (reversible)
   4-OH-midazolam-glucuronide [cytoplasm] -> 4-OH-midazolam-glucuronide [endoplasmic_reticulum]

968. Efflux of 4-OH-midazolam-glucuronide into hepatic vein
   4-OH-midazolam-glucuronide [cytoplasm] -> 4-OH-midazolam-glucuronide [extracellular]

969. Efflux of 4-OH-midazolam-glucuronide into hepatic vein (reversible)
   4-OH-midazolam-glucuronide [extracellular] -> 4-OH-midazolam-glucuronide [cytoplasm]

970. Glucuronidation of 4-OH-midazolam in enterocytes
   4-OH-midazolam [endoplasmic_reticulum] + 0.0116537 prot_B2RT14 [cytoplasm] + Uridine-5'-Diphosphate-Glucuronate [endoplasmic_reticulum] -> 4-OH-midazolam-glucuronide [endoplasmic_reticulum] + Proton [endoplasmic_reticulum] + Uridine Diphosphate [endoplasmic_reticulum]
   Genes: Ugt1a5

971. Glucuronidation of 4-OH-midazolam in enterocytes
   4-OH-midazolam [endoplasmic_reticulum] + 0.0118198 prot_Q91WH2 [cytoplasm] + Uridine-5'-Diphosphate-Glucuronate [endoplasmic_reticulum] -> 4-OH-midazolam-glucuronide [endoplasmic_reticulum] + Proton [endoplasmic_reticulum] + Uridine Diphosphate [endoplasmic_reticulum]
   Genes: Ugt2b38

972. Glucuronidation of 4-OH-midazolam in enterocytes
   4-OH-midazolam [endoplasmic_reticulum] + 0.00972736 prot_E9PZ30 [cytoplasm] + Uridine-5'-Diphosphate-Glucuronate [endoplasmic_reticulum] -> 4-OH-midazolam-glucuronide [endoplasmic_reticulum] + Proton [endoplasmic_reticulum] + Uridine Diphosphate [endoplasmic_reticulum]
   Genes: Ugt2b34

973. Glucuronidation of 4-OH-midazolam in enterocytes
   4-OH-midazolam [endoplasmic_reticulum] + 0.0117978 prot_Q8VCN3 [cytoplasm] + Uridine-5'-Diphosphate-Glucuronate [endoplasmic_reticulum] -> 4-OH-midazolam-glucuronide [endoplasmic_reticulum] + Proton [endoplasmic_reticulum] + Uridine Diphosphate [endoplasmic_reticulum]
   Genes: Ugt2b37

974. Glucuronidation of 4-OH-midazolam in enterocytes
   4-OH-midazolam [endoplasmic_reticulum] + 0.0118091 prot_Q8K169 [cytoplasm] + Uridine-5'-Diphosphate-Glucuronate [endoplasmic_reticulum] -> 4-OH-midazolam-glucuronide [endoplasmic_reticulum] + Proton [endoplasmic_reticulum] + Uridine Diphosphate [endoplasmic_reticulum]
   Genes: Ugt2b5

975. Glucuronidation of 4-OH-midazolam in enterocytes
   4-OH-midazolam [endoplasmic_reticulum] + 0.0113713 prot_B7ZP03 [cytoplasm] + Uridine-5'-Diphosphate-Glucuronate [endoplasmic_reticulum] -> 4-OH-midazolam-glucuronide [endoplasmic_reticulum] + Proton [endoplasmic_reticulum] + Uridine Diphosphate [endoplasmic_reticulum]
   Genes: Ugt2b36

976. Glucuronidation of 4-OH-midazolam in enterocytes
   4-OH-midazolam [endoplasmic_reticulum] + 0.0117464 prot_Q3UEI8 [cytoplasm] + Uridine-5'-Diphosphate-Glucuronate [endoplasmic_reticulum] -> 4-OH-midazolam-glucuronide [endoplasmic_reticulum] + Proton [endoplasmic_reticulum] + Uridine Diphosphate [endoplasmic_reticulum]
   Genes: Ugt2b35

977. Glucuronidation of 4-OH-midazolam in enterocytes
   4-OH-midazolam [endoplasmic_reticulum] + 0.01167 prot_Q8R084 [cytoplasm] + Uridine-5'-Diphosphate-Glucuronate [endoplasmic_reticulum] -> 4-OH-midazolam-glucuronide [endoplasmic_reticulum] + Proton [endoplasmic_reticulum] + Uridine Diphosphate [endoplasmic_reticulum]
   Genes: Ugt2b1

978. Oxidation of midazolam to 4-OH-midazolam in hepatocytes
   Proton [endoplasmic_reticulum] + Midazolam [endoplasmic_reticulum] + Nicotinamide Adenine Dinucleotide Phosphate - Reduced [endoplasmic_reticulum] + Oxygen [endoplasmic_reticulum] + 0.13059 prot_D3Z707 [cytoplasm] -> 4-OH-midazolam [endoplasmic_reticulum] + Water [endoplasmic_reticulum] + Nicotinamide Adenine Dinucleotide Phosphate [endoplasmic_reticulum]
   Genes: Cyp3a25

979. 4OHMDZitr
   4-OH-midazolam [endoplasmic_reticulum] -> 4-OH-midazolam [cytoplasm]

980. 4OHMDZitr (reversible)
   4-OH-midazolam [cytoplasm] -> 4-OH-midazolam [endoplasmic_reticulum]

981. Efflux of 4-OH-midazolam into hepatic vein
   4-OH-midazolam [cytoplasm] -> 4-OH-midazolam [extracellular]

982. Efflux of 4-OH-midazolam into hepatic vein (reversible)
   4-OH-midazolam [extracellular] -> 4-OH-midazolam [cytoplasm]

983. Oxidation of midazolam to 4-OH-midazolam in hepatocytes
   Proton [endoplasmic_reticulum] + Midazolam [endoplasmic_reticulum] + Nicotinamide Adenine Dinucleotide Phosphate - Reduced [endoplasmic_reticulum] + Oxygen [endoplasmic_reticulum] + 0.526455 prot_Q3UW87 [cytoplasm] -> 4-OH-midazolam [endoplasmic_reticulum] + Water [endoplasmic_reticulum] + Nicotinamide Adenine Dinucleotide Phosphate [endoplasmic_reticulum]
   Genes: Cyp3a13

984. Oxidation of midazolam to 4-OH-midazolam in hepatocytes
   Proton [endoplasmic_reticulum] + Midazolam [endoplasmic_reticulum] + Nicotinamide Adenine Dinucleotide Phosphate - Reduced [endoplasmic_reticulum] + Oxygen [endoplasmic_reticulum] + 0.357375 prot_Q2KHL4 [cytoplasm] -> 4-OH-midazolam [endoplasmic_reticulum] + Water [endoplasmic_reticulum] + Nicotinamide Adenine Dinucleotide Phosphate [endoplasmic_reticulum]
   Genes: Cyp3a16

985. Oxidation of midazolam to 4-OH-midazolam in hepatocytes
   Proton [endoplasmic_reticulum] + Midazolam [endoplasmic_reticulum] + Nicotinamide Adenine Dinucleotide Phosphate - Reduced [endoplasmic_reticulum] + Oxygen [endoplasmic_reticulum] + 3.34191 prot_Q9EQW4 [cytoplasm] -> 4-OH-midazolam [endoplasmic_reticulum] + Water [endoplasmic_reticulum] + Nicotinamide Adenine Dinucleotide Phosphate [endoplasmic_reticulum]
   Genes: Cyp3a44

986. Oxidation of midazolam to 4-OH-midazolam in hepatocytes
   Proton [endoplasmic_reticulum] + Midazolam [endoplasmic_reticulum] + Nicotinamide Adenine Dinucleotide Phosphate - Reduced [endoplasmic_reticulum] + Oxygen [endoplasmic_reticulum] + 0.304686 prot_Q3UEN8 [cytoplasm] -> 4-OH-midazolam [endoplasmic_reticulum] + Water [endoplasmic_reticulum] + Nicotinamide Adenine Dinucleotide Phosphate [endoplasmic_reticulum]
   Genes: Cyp3a11

987. Oxidation of midazolam to 4-OH-midazolam in hepatocytes
   Proton [endoplasmic_reticulum] + Midazolam [endoplasmic_reticulum] + Nicotinamide Adenine Dinucleotide Phosphate - Reduced [endoplasmic_reticulum] + Oxygen [endoplasmic_reticulum] + 0.228801 prot_A0A0G2JE14 [cytoplasm] -> 4-OH-midazolam [endoplasmic_reticulum] + Water [endoplasmic_reticulum] + Nicotinamide Adenine Dinucleotide Phosphate [endoplasmic_reticulum]
   Genes: Cyp3a59

988. Oxidation of midazolam to 4-OH-midazolam in hepatocytes
   Proton [endoplasmic_reticulum] + Midazolam [endoplasmic_reticulum] + Nicotinamide Adenine Dinucleotide Phosphate - Reduced [endoplasmic_reticulum] + Oxygen [endoplasmic_reticulum] + 1.23229 prot_D3YYZ0 [cytoplasm] -> 4-OH-midazolam [endoplasmic_reticulum] + Water [endoplasmic_reticulum] + Nicotinamide Adenine Dinucleotide Phosphate [endoplasmic_reticulum]
   Genes: Cyp3a57

989. Oxidation of midazolam to 4-OH-midazolam in hepatocytes
   Proton [endoplasmic_reticulum] + Midazolam [endoplasmic_reticulum] + Nicotinamide Adenine Dinucleotide Phosphate - Reduced [endoplasmic_reticulum] + Oxygen [endoplasmic_reticulum] + 0.224103 prot_Q9JMA7 [cytoplasm] -> 4-OH-midazolam [endoplasmic_reticulum] + Water [endoplasmic_reticulum] + Nicotinamide Adenine Dinucleotide Phosphate [endoplasmic_reticulum]
   Genes: Cyp3a41b

990. Oxidation of midazolam to 4-OH-midazolam in hepatocytes
   Proton [endoplasmic_reticulum] + Midazolam [endoplasmic_reticulum] + Nicotinamide Adenine Dinucleotide Phosphate - Reduced [endoplasmic_reticulum] + Oxygen [endoplasmic_reticulum] + 0.131597 prot_Q9JMA7 [cytoplasm] -> 4-OH-midazolam [endoplasmic_reticulum] + Water [endoplasmic_reticulum] + Nicotinamide Adenine Dinucleotide Phosphate [endoplasmic_reticulum]
   Genes: Cyp3a41a

991. Excretion of 6-alpha-OH-gliclazide into bile
   6-alpha-OH-gliclazide [cytoplasm] + Adenosine Triphosphate [cytoplasm] + Water [cytoplasm] -> 6-alpha-OH-gliclazide [extracellular] + Adenosine Diphosphate [cytoplasm] + Proton [cytoplasm] + Orthophosphate [cytoplasm]

992. Excretion of 6-alpha-OH-gliclazide into hepatic vein (reversible)
   6-alpha-OH-gliclazide [extracellular] -> 6-alpha-OH-gliclazide [cytoplasm]

993. 6AHGLZitr (reversible)
   6-alpha-OH-gliclazide [cytoplasm] -> 6-alpha-OH-gliclazide [endoplasmic_reticulum]

994. 6AHGLZitr
   6-alpha-OH-gliclazide [endoplasmic_reticulum] -> 6-alpha-OH-gliclazide [cytoplasm]

995. Excretion of 6-alpha-OH-gliclazide into hepatic vein
   6-alpha-OH-gliclazide [cytoplasm] -> 6-alpha-OH-gliclazide [extracellular]

996. Oxidation of gliclazide to 6-alpha-OH-gliclazide in hepatocytes
   Gliclazide [endoplasmic_reticulum] + Proton [endoplasmic_reticulum] + Nicotinamide Adenine Dinucleotide Phosphate - Reduced [endoplasmic_reticulum] + Oxygen [endoplasmic_reticulum] + 0.910841 prot_standard [cytoplasm] -> 6-alpha-OH-gliclazide [endoplasmic_reticulum] + Water [endoplasmic_reticulum] + Nicotinamide Adenine Dinucleotide Phosphate [endoplasmic_reticulum]

997. Excretion of 6-beta-OH-gliclazide into bile
   6-beta-OH-gliclazide [cytoplasm] + Adenosine Triphosphate [cytoplasm] + Water [cytoplasm] -> 6-beta-OH-gliclazide [extracellular] + Adenosine Diphosphate [cytoplasm] + Proton [cytoplasm] + Orthophosphate [cytoplasm]

998. Excretion of 6-beta-OH-gliclazide into hepatic vein (reversible)
   6-beta-OH-gliclazide [extracellular] -> 6-beta-OH-gliclazide [cytoplasm]

999. 6BHGLZitr (reversible)
   6-beta-OH-gliclazide [cytoplasm] -> 6-beta-OH-gliclazide [endoplasmic_reticulum]

1000. Glucuronidation of 6-beta-OH-gliclazide-glucuronide in hepatocytes
   6-beta-OH-gliclazide [endoplasmic_reticulum] + 0.910841 prot_standard [cytoplasm] + Uridine-5'-Diphosphate-Glucuronate [endoplasmic_reticulum] -> 6-beta-OH-gliclazide-glucuronide [endoplasmic_reticulum] + Proton [endoplasmic_reticulum] + Uridine Diphosphate [endoplasmic_reticulum]

1001. 6BHGLZGLCitr
   6-beta-OH-gliclazide-glucuronide [endoplasmic_reticulum] -> 6-beta-OH-gliclazide-glucuronide [cytoplasm]

1002. Excretion of 6-beta-OH-gliclazide-glucuronide into bile
   6-beta-OH-gliclazide-glucuronide [cytoplasm] + Adenosine Triphosphate [cytoplasm] + Water [cytoplasm] -> 6-beta-OH-gliclazide-glucuronide [extracellular] + Adenosine Diphosphate [cytoplasm] + Proton [cytoplasm] + Orthophosphate [cytoplasm]

1003. Excretion of 6-beta-OH-gliclazide-glucuronide into hepatic vein (reversible)
   6-beta-OH-gliclazide-glucuronide [extracellular] -> 6-beta-OH-gliclazide-glucuronide [cytoplasm]

1004. 6BHGLZGLCitr (reversible)
   6-beta-OH-gliclazide-glucuronide [cytoplasm] -> 6-beta-OH-gliclazide-glucuronide [endoplasmic_reticulum]

1005. Excretion of 6-beta-OH-gliclazide-glucuronide into hepatic vein
   6-beta-OH-gliclazide-glucuronide [cytoplasm] -> 6-beta-OH-gliclazide-glucuronide [extracellular]

1006. 6BHGLZitr
   6-beta-OH-gliclazide [endoplasmic_reticulum] -> 6-beta-OH-gliclazide [cytoplasm]

1007. Excretion of 6-beta-OH-gliclazide into hepatic vein
   6-beta-OH-gliclazide [cytoplasm] -> 6-beta-OH-gliclazide [extracellular]

1008. Oxidation of gliclazide to 6-beta-OH-gliclazide in hepatocytes
   Gliclazide [endoplasmic_reticulum] + Proton [endoplasmic_reticulum] + Nicotinamide Adenine Dinucleotide Phosphate - Reduced [endoplasmic_reticulum] + Oxygen [endoplasmic_reticulum] + 288.067 prot_D6RJ25 [cytoplasm] -> 6-beta-OH-gliclazide [endoplasmic_reticulum] + Water [endoplasmic_reticulum] + Nicotinamide Adenine Dinucleotide Phosphate [endoplasmic_reticulum]
   Genes: Cyp2c66

1009. Oxidation of gliclazide to 6-beta-OH-gliclazide in hepatocytes
   Gliclazide [endoplasmic_reticulum] + Proton [endoplasmic_reticulum] + Nicotinamide Adenine Dinucleotide Phosphate - Reduced [endoplasmic_reticulum] + Oxygen [endoplasmic_reticulum] + 0.127567 prot_Q148B1 [cytoplasm] -> 6-beta-OH-gliclazide [endoplasmic_reticulum] + Water [endoplasmic_reticulum] + Nicotinamide Adenine Dinucleotide Phosphate [endoplasmic_reticulum]
   Genes: Cyp2c65

1010. Oxidation of gliclazide to 6-beta-OH-gliclazide in hepatocytes
   Gliclazide [endoplasmic_reticulum] + Proton [endoplasmic_reticulum] + Nicotinamide Adenine Dinucleotide Phosphate - Reduced [endoplasmic_reticulum] + Oxygen [endoplasmic_reticulum] + 0.127608 prot_P56655 [cytoplasm] -> 6-beta-OH-gliclazide [endoplasmic_reticulum] + Water [endoplasmic_reticulum] + Nicotinamide Adenine Dinucleotide Phosphate [endoplasmic_reticulum]
   Genes: Cyp2c38

1011. Oxidation of gliclazide to 6-beta-OH-gliclazide in hepatocytes
   Gliclazide [endoplasmic_reticulum] + Proton [endoplasmic_reticulum] + Nicotinamide Adenine Dinucleotide Phosphate - Reduced [endoplasmic_reticulum] + Oxygen [endoplasmic_reticulum] + 0.126443 prot_Q64458 [cytoplasm] -> 6-beta-OH-gliclazide [endoplasmic_reticulum] + Water [endoplasmic_reticulum] + Nicotinamide Adenine Dinucleotide Phosphate [endoplasmic_reticulum]
   Genes: Cyp2c29

1012. Oxidation of gliclazide to 6-beta-OH-gliclazide in hepatocytes
   Gliclazide [endoplasmic_reticulum] + Proton [endoplasmic_reticulum] + Nicotinamide Adenine Dinucleotide Phosphate - Reduced [endoplasmic_reticulum] + Oxygen [endoplasmic_reticulum] + 0.126695 prot_P56656 [cytoplasm] -> 6-beta-OH-gliclazide [endoplasmic_reticulum] + Water [endoplasmic_reticulum] + Nicotinamide Adenine Dinucleotide Phosphate [endoplasmic_reticulum]
   Genes: Cyp2c39

1013. Oxidation of gliclazide to 6-beta-OH-gliclazide in hepatocytes
   Gliclazide [endoplasmic_reticulum] + Proton [endoplasmic_reticulum] + Nicotinamide Adenine Dinucleotide Phosphate - Reduced [endoplasmic_reticulum] + Oxygen [endoplasmic_reticulum] + 10.2836 prot_Q91W87 [cytoplasm] -> 6-beta-OH-gliclazide [endoplasmic_reticulum] + Water [endoplasmic_reticulum] + Nicotinamide Adenine Dinucleotide Phosphate [endoplasmic_reticulum]
   Genes: Cyp2d22

1014. 6HLVSTACIDitr
   6'-beta-hydroxy-lovastatin-acid form [endoplasmic_reticulum] -> 6'-beta-hydroxy-lovastatin-acid form [cytoplasm]

1015. 6HLVSTACIDitr (reversible)
   6'-beta-hydroxy-lovastatin-acid form [cytoplasm] -> 6'-beta-hydroxy-lovastatin-acid form [endoplasmic_reticulum]

1016. Acid catalyzed rearrangement of 6-beta-hydroxy-lovastatin-acid form
   6'-beta-hydroxy-lovastatin-acid form + 0.910841 prot_standard -> 3'-hydroxy-iso-delta-4',5'-hydroxy acid form of lovastatin  (cytoplasm)

1017. Release of 3-hydroxy-iso-delta-4,5-hydroxy acid form of lovastatin into bile
   Adenosine Triphosphate [cytoplasm] + Water [cytoplasm] + 3'-hydroxy-iso-delta-4',5'-hydroxy acid form of lovastatin [cytoplasm] + 0.670853 prot_A0A0G2JF49 [cytoplasm] -> Adenosine Diphosphate [cytoplasm] + Proton [cytoplasm] + 3'-hydroxy-iso-delta-4',5'-hydroxy acid form of lovastatin [extracellular] + Orthophosphate [cytoplasm]
   Genes: Abcb1b

1018. Conversion of lactone form of 6-beta-hydroxy-lovastatin to acid form
   6'-beta-hydroxy-lovastatin lactone form + Water + 1.55739 prot_Q99JS7 -> 6'-beta-hydroxy-lovastatin-acid form + Proton  (cytoplasm)
   Genes: Pon3

1019. 6HLVSTitr
   6'-beta-hydroxy-lovastatin lactone form [endoplasmic_reticulum] -> 6'-beta-hydroxy-lovastatin lactone form [cytoplasm]

1020. 6HLVSTitr (reversible)
   6'-beta-hydroxy-lovastatin lactone form [cytoplasm] -> 6'-beta-hydroxy-lovastatin lactone form [endoplasmic_reticulum]

1021. Uptake of 6-beta-hydroxy-lovastatin by hepatocytes (reversible)
   6'-beta-hydroxy-lovastatin lactone form [cytoplasm] -> 6'-beta-hydroxy-lovastatin lactone form [extracellular]

1022. Uptake of 6-beta-hydroxy-lovastatin by hepatocytes
   6'-beta-hydroxy-lovastatin lactone form [extracellular] -> 6'-beta-hydroxy-lovastatin lactone form [cytoplasm]

1023. Conversion of lactone form of 6-exomethylene-lovastatin to acid form
   6'-exomethylene-lovastatin lactone form + Water + 1.55739 prot_Q99JS7 -> 6'-exomethylene-lovastatin-acid form + Proton  (cytoplasm)
   Genes: Pon3

1024. 6MELVACIDitr (reversible)
   6'-exomethylene-lovastatin-acid form [cytoplasm] -> 6'-exomethylene-lovastatin-acid form [endoplasmic_reticulum]

1025. 6MELVACIDitr
   6'-exomethylene-lovastatin-acid form [endoplasmic_reticulum] -> 6'-exomethylene-lovastatin-acid form [cytoplasm]

1026. Release of 6-exomethylene-lovastatin-acid form into bile
   6'-exomethylene-lovastatin-acid form [cytoplasm] + Adenosine Triphosphate [cytoplasm] + Water [cytoplasm] + 0.670853 prot_A0A0G2JF49 [cytoplasm] -> 6'-exomethylene-lovastatin-acid form [extracellular] + Adenosine Diphosphate [cytoplasm] + Proton [cytoplasm] + Orthophosphate [cytoplasm]
   Genes: Abcb1b

1027. 6MELVSTitr
   6'-exomethylene-lovastatin lactone form [endoplasmic_reticulum] -> 6'-exomethylene-lovastatin lactone form [cytoplasm]

1028. 6MELVSTitr (reversible)
   6'-exomethylene-lovastatin lactone form [cytoplasm] -> 6'-exomethylene-lovastatin lactone form [endoplasmic_reticulum]

1029. Uptake of 6-exomethylene-lovastatin by hepatocytes (reversible)
   6'-exomethylene-lovastatin lactone form [cytoplasm] -> 6'-exomethylene-lovastatin lactone form [extracellular]

1030. Uptake of 6-exomethylene-lovastatin by hepatocytes
   6'-exomethylene-lovastatin lactone form [extracellular] -> 6'-exomethylene-lovastatin lactone form [cytoplasm]

1031. Excretion of 7-alpha-OH-gliclazide into bile
   7-alpha-OH-gliclazide [cytoplasm] + Adenosine Triphosphate [cytoplasm] + Water [cytoplasm] -> 7-alpha-OH-gliclazide [extracellular] + Adenosine Diphosphate [cytoplasm] + Proton [cytoplasm] + Orthophosphate [cytoplasm]

1032. Excretion of 7-alpha-OH-gliclazide into hepatic vein (reversible)
   7-alpha-OH-gliclazide [extracellular] -> 7-alpha-OH-gliclazide [cytoplasm]

1033. 7AHGLZitr (reversible)
   7-alpha-OH-gliclazide [cytoplasm] -> 7-alpha-OH-gliclazide [endoplasmic_reticulum]

1034. 7AHGLZitr
   7-alpha-OH-gliclazide [endoplasmic_reticulum] -> 7-alpha-OH-gliclazide [cytoplasm]

1035. Excretion of 7-alpha-OH-gliclazide into hepatic vein
   7-alpha-OH-gliclazide [cytoplasm] -> 7-alpha-OH-gliclazide [extracellular]

1036. Oxidation of gliclazide to 7-alpha-OH-gliclazide in hepatocytes
   Gliclazide [endoplasmic_reticulum] + Proton [endoplasmic_reticulum] + Nicotinamide Adenine Dinucleotide Phosphate - Reduced [endoplasmic_reticulum] + Oxygen [endoplasmic_reticulum] + 0.910841 prot_standard [cytoplasm] -> 7-alpha-OH-gliclazide [endoplasmic_reticulum] + Water [endoplasmic_reticulum] + Nicotinamide Adenine Dinucleotide Phosphate [endoplasmic_reticulum]

1037. Excretion of 7-beta-OH-gliclazide into bile
   7-beta-OH-gliclazide [cytoplasm] + Adenosine Triphosphate [cytoplasm] + Water [cytoplasm] -> 7-beta-OH-gliclazide [extracellular] + Adenosine Diphosphate [cytoplasm] + Proton [cytoplasm] + Orthophosphate [cytoplasm]

1038. Excretion of 7-beta-OH-gliclazide into hepatic vein (reversible)
   7-beta-OH-gliclazide [extracellular] -> 7-beta-OH-gliclazide [cytoplasm]

1039. 7BHGLZitr (reversible)
   7-beta-OH-gliclazide [cytoplasm] -> 7-beta-OH-gliclazide [endoplasmic_reticulum]

1040. Glucuronidation of 7-beta-OH-gliclazide-glucuronide in hepatocytes
   7-beta-OH-gliclazide [endoplasmic_reticulum] + 0.910841 prot_standard [cytoplasm] + Uridine-5'-Diphosphate-Glucuronate [endoplasmic_reticulum] -> 7-beta-OH-gliclazide-glucuronide [endoplasmic_reticulum] + Proton [endoplasmic_reticulum] + Uridine Diphosphate [endoplasmic_reticulum]

1041. 7BHGLZGLCitr
   7-beta-OH-gliclazide-glucuronide [endoplasmic_reticulum] -> 7-beta-OH-gliclazide-glucuronide [cytoplasm]

1042. Excretion of 7-beta-OH-gliclazide-glucuronide into bile
   7-beta-OH-gliclazide-glucuronide [cytoplasm] + Adenosine Triphosphate [cytoplasm] + Water [cytoplasm] -> 7-beta-OH-gliclazide-glucuronide [extracellular] + Adenosine Diphosphate [cytoplasm] + Proton [cytoplasm] + Orthophosphate [cytoplasm]

1043. Excretion of 7-beta-OH-gliclazide-glucuronide into hepatic vein (reversible)
   7-beta-OH-gliclazide-glucuronide [extracellular] -> 7-beta-OH-gliclazide-glucuronide [cytoplasm]

1044. 7BHGLZGLCitr (reversible)
   7-beta-OH-gliclazide-glucuronide [cytoplasm] -> 7-beta-OH-gliclazide-glucuronide [endoplasmic_reticulum]

1045. Excretion of 7-beta-OH-gliclazide-glucuronide into hepatic vein
   7-beta-OH-gliclazide-glucuronide [cytoplasm] -> 7-beta-OH-gliclazide-glucuronide [extracellular]

1046. 7BHGLZitr
   7-beta-OH-gliclazide [endoplasmic_reticulum] -> 7-beta-OH-gliclazide [cytoplasm]

1047. Excretion of 7-beta-OH-gliclazide into hepatic vein
   7-beta-OH-gliclazide [cytoplasm] -> 7-beta-OH-gliclazide [extracellular]

1048. Oxidation of gliclazide to 7-beta-OH-gliclazide in hepatocytes
   Gliclazide [endoplasmic_reticulum] + Proton [endoplasmic_reticulum] + Nicotinamide Adenine Dinucleotide Phosphate - Reduced [endoplasmic_reticulum] + Oxygen [endoplasmic_reticulum] + 0.126443 prot_Q64458 [cytoplasm] -> 7-beta-OH-gliclazide [endoplasmic_reticulum] + Water [endoplasmic_reticulum] + Nicotinamide Adenine Dinucleotide Phosphate [endoplasmic_reticulum]
   Genes: Cyp2c29

1049. Oxidation of gliclazide to 7-beta-OH-gliclazide in hepatocytes
   Gliclazide [endoplasmic_reticulum] + Proton [endoplasmic_reticulum] + Nicotinamide Adenine Dinucleotide Phosphate - Reduced [endoplasmic_reticulum] + Oxygen [endoplasmic_reticulum] + 0.127608 prot_P56655 [cytoplasm] -> 7-beta-OH-gliclazide [endoplasmic_reticulum] + Water [endoplasmic_reticulum] + Nicotinamide Adenine Dinucleotide Phosphate [endoplasmic_reticulum]
   Genes: Cyp2c38

1050. Oxidation of gliclazide to 7-beta-OH-gliclazide in hepatocytes
   Gliclazide [endoplasmic_reticulum] + Proton [endoplasmic_reticulum] + Nicotinamide Adenine Dinucleotide Phosphate - Reduced [endoplasmic_reticulum] + Oxygen [endoplasmic_reticulum] + 0.126695 prot_P56656 [cytoplasm] -> 7-beta-OH-gliclazide [endoplasmic_reticulum] + Water [endoplasmic_reticulum] + Nicotinamide Adenine Dinucleotide Phosphate [endoplasmic_reticulum]
   Genes: Cyp2c39

1051. Oxidation of gliclazide to 7-beta-OH-gliclazide in hepatocytes
   Gliclazide [endoplasmic_reticulum] + Proton [endoplasmic_reticulum] + Nicotinamide Adenine Dinucleotide Phosphate - Reduced [endoplasmic_reticulum] + Oxygen [endoplasmic_reticulum] + 288.067 prot_D6RJ25 [cytoplasm] -> 7-beta-OH-gliclazide [endoplasmic_reticulum] + Water [endoplasmic_reticulum] + Nicotinamide Adenine Dinucleotide Phosphate [endoplasmic_reticulum]
   Genes: Cyp2c66

1052. Oxidation of gliclazide to 7-beta-OH-gliclazide in hepatocytes
   Gliclazide [endoplasmic_reticulum] + Proton [endoplasmic_reticulum] + Nicotinamide Adenine Dinucleotide Phosphate - Reduced [endoplasmic_reticulum] + Oxygen [endoplasmic_reticulum] + 0.127567 prot_Q148B1 [cytoplasm] -> 7-beta-OH-gliclazide [endoplasmic_reticulum] + Water [endoplasmic_reticulum] + Nicotinamide Adenine Dinucleotide Phosphate [endoplasmic_reticulum]
   Genes: Cyp2c65

1053. Glucuronidation of acetaminophen in hepatocytes
   acetaminophen/paracetamol [endoplasmic_reticulum] + 0.0117232 prot_Q6XL46 [cytoplasm] + Uridine-5'-Diphosphate-Glucuronate [endoplasmic_reticulum] -> Acetaminophen glucuronide [endoplasmic_reticulum] + Proton [endoplasmic_reticulum] + Uridine Diphosphate [endoplasmic_reticulum]
   Genes: Ugt1a9

1054. ACMPGLUitr
   Acetaminophen glucuronide [endoplasmic_reticulum] -> Acetaminophen glucuronide [cytoplasm]

1055. ACMPGLUitr (reversible)
   Acetaminophen glucuronide [cytoplasm] -> Acetaminophen glucuronide [endoplasmic_reticulum]

1056. Efflux of acetaminophen-glucuronide-conjugate from enterocytes into portal blood
   Acetaminophen glucuronide [cytoplasm] + Adenosine Triphosphate [cytoplasm] + Water [cytoplasm] + 0.858197 prot_Q9CVX4 [cytoplasm] -> Acetaminophen glucuronide [extracellular] + Adenosine Diphosphate [cytoplasm] + Proton [cytoplasm] + Orthophosphate [cytoplasm]
   Genes: Abcc3

1057. Uptake of acetaminophen-glucuronide-conjugate by the hepatocytes
   Acetaminophen glucuronide [extracellular] + Adenosine Triphosphate [cytoplasm] + Water [cytoplasm] + 0.858197 prot_Q9CVX4 [cytoplasm] -> Acetaminophen glucuronide [cytoplasm] + Adenosine Diphosphate [cytoplasm] + Proton [cytoplasm] + Orthophosphate [cytoplasm]
   Genes: Abcc3

1058. Glucuronidation of acetaminophen in hepatocytes
   acetaminophen/paracetamol [endoplasmic_reticulum] + 0.00440014 prot_D3Z7G0 [cytoplasm] + Uridine-5'-Diphosphate-Glucuronate [endoplasmic_reticulum] -> Acetaminophen glucuronide [endoplasmic_reticulum] + Proton [endoplasmic_reticulum] + Uridine Diphosphate [endoplasmic_reticulum]
   Genes: Ugt1a10

1059. Glucuronidation of acetaminophen in hepatocytes
   acetaminophen/paracetamol [endoplasmic_reticulum] + 0.0035425 prot_D3YZE6 [cytoplasm] + Uridine-5'-Diphosphate-Glucuronate [endoplasmic_reticulum] -> Acetaminophen glucuronide [endoplasmic_reticulum] + Proton [endoplasmic_reticulum] + Uridine Diphosphate [endoplasmic_reticulum]
   Genes: Ugt1a6a

1060. Glucuronidation of acetaminophen in hepatocytes
   acetaminophen/paracetamol [endoplasmic_reticulum] + 0.00281076 prot_D6RH94 [cytoplasm] + Uridine-5'-Diphosphate-Glucuronate [endoplasmic_reticulum] -> Acetaminophen glucuronide [endoplasmic_reticulum] + Proton [endoplasmic_reticulum] + Uridine Diphosphate [endoplasmic_reticulum]
   Genes: Ugt1a7c

1061. Glucuronidation of acetaminophen in hepatocytes
   acetaminophen/paracetamol [endoplasmic_reticulum] + 0.0117348 prot_K9J7B2 [cytoplasm] + Uridine-5'-Diphosphate-Glucuronate [endoplasmic_reticulum] -> Acetaminophen glucuronide [endoplasmic_reticulum] + Proton [endoplasmic_reticulum] + Uridine Diphosphate [endoplasmic_reticulum]
   Genes: Ugt1a6b

1062. Glucuronidation of acetaminophen in hepatocytes
   acetaminophen/paracetamol [endoplasmic_reticulum] + 0.0116487 prot_Q63886 [cytoplasm] + Uridine-5'-Diphosphate-Glucuronate [endoplasmic_reticulum] -> Acetaminophen glucuronide [endoplasmic_reticulum] + Proton [endoplasmic_reticulum] + Uridine Diphosphate [endoplasmic_reticulum]
   Genes: Ugt1a1

1063. Uptake of acetaminophen-glutathione-conjugate into the enterocytes
   acetaminophen-glutathione-conjugate [extracellular] -> acetaminophen-glutathione-conjugate [cytoplasm]

1064. Uptake of acetaminophen-glutathione-conjugate into the enterocytes (reversible)
   acetaminophen-glutathione-conjugate [cytoplasm] -> acetaminophen-glutathione-conjugate [extracellular]

1065. Uptake of acetaminophen-glutathione-conjugate by the hepatocytes
   acetaminophen-glutathione-conjugate [extracellular] + Adenosine Triphosphate [cytoplasm] + Water [cytoplasm] + 0.641818 prot_Q9CVX4 [cytoplasm] -> acetaminophen-glutathione-conjugate [cytoplasm] + Adenosine Diphosphate [cytoplasm] + Proton [cytoplasm] + Orthophosphate [cytoplasm]
   Genes: Abcc3

1066. ACMPGLUTitr
   acetaminophen-glutathione-conjugate [cytoplasm] -> acetaminophen-glutathione-conjugate [endoplasmic_reticulum]

1067. ACMPGLUTitr (reversible)
   acetaminophen-glutathione-conjugate [endoplasmic_reticulum] -> acetaminophen-glutathione-conjugate [cytoplasm]

1068. Efflux of acetaminophen-glutathione-conjugate from enterocytes into portal blood
   acetaminophen-glutathione-conjugate [cytoplasm] + Adenosine Triphosphate [cytoplasm] + Water [cytoplasm] + 0.641818 prot_Q9CVX4 [cytoplasm] -> acetaminophen-glutathione-conjugate [extracellular] + Adenosine Diphosphate [cytoplasm] + Proton [cytoplasm] + Orthophosphate [cytoplasm]
   Genes: Abcc3

1069. Sulphation of acetaminophen in hepatocytes
   acetaminophen/paracetamol + 3'-Phosphoadenylyl Sulfate + 27.6475 prot_D3Z2P8 -> Proton + Adenosine 3,5-Bismonophosphate + sulphate-conjugate-acetaminophen  (cytoplasm)
   Genes: Sult1a1

1070. Efflux of acetaminophen-sulphate into hepatic vein
   Adenosine Triphosphate [cytoplasm] + Water [cytoplasm] + 86.4976 prot_Q9CVX4 [cytoplasm] + sulphate-conjugate-acetaminophen [cytoplasm] -> Adenosine Diphosphate [cytoplasm] + Proton [cytoplasm] + Orthophosphate [cytoplasm] + sulphate-conjugate-acetaminophen [extracellular]
   Genes: Abcc3

1071. Efflux of acetaminophen-sulphate into hepatic vein
   Adenosine Triphosphate [cytoplasm] + Water [cytoplasm] + 599.388 prot_E9Q236 [cytoplasm] + sulphate-conjugate-acetaminophen [cytoplasm] -> Adenosine Diphosphate [cytoplasm] + Proton [cytoplasm] + Orthophosphate [cytoplasm] + sulphate-conjugate-acetaminophen [extracellular]
   Genes: Abcc4

Subsystem: Drug metabolism